Inositol phosphate metabolism - Aggregatibacter actinomycetemcomitans HK1651
KEGG pathway aah00562
Organism: Aggregatibacter actinomycetemcomitans HK1651 (Prokaryotes > Bacteria > other Gammaproteobacteria > Aggregatibacter)
Projected from a reference pathway through KEGG orthologs, so not all of it need apply to this organism.
Class: Metabolism > Carbohydrate metabolism

## Reactions
  1D-myo-Inositol 3-phosphate => myo-Inositol. 1D-myo-Inositol 3-phosphate + H2O <=> myo-Inositol + Orthophosphate (R01187, EC 3.1.3.25). Catalysed by myo-inositol-1(or 4)-monophosphatase: CF65_00705, CF65_02793.
  Inositol 1-phosphate => myo-Inositol. Inositol 1-phosphate + H2O <=> myo-Inositol + Orthophosphate (R01185, EC 3.1.3.25). Catalysed by myo-inositol-1(or 4)-monophosphatase: CF65_00705, CF65_02793.
  myo-Inositol <=> 2,4,6/3,5-Pentahydroxycyclohexanone. myo-Inositol + NAD+ <=> 2,4,6/3,5-Pentahydroxycyclohexanone + NADH + H+ (R01183, EC 1.1.1.18). Catalysed by myo-inositol 2-dehydrogenase / D-chiro-inositol 1-dehydrogenase: CF65_02802.
  2,4,6/3,5-Pentahydroxycyclohexanone <=> 3D-3,5/4-Trihydroxycyclohexane-1,2-dione. 2,4,6/3,5-Pentahydroxycyclohexanone <=> 3D-3,5/4-Trihydroxycyclohexane-1,2-dione + H2O (R02782, EC 4.2.1.44). Catalysed by inosose dehydratase: CF65_02801.
  3D-3,5/4-Trihydroxycyclohexane-1,2-dione => 5-Deoxy-D-glucuronate. 3D-3,5/4-Trihydroxycyclohexane-1,2-dione + H2O <=> 5-Deoxy-D-glucuronate (R08603, EC 3.7.1.22). Catalysed by 3D-(3,5/4)-trihydroxycyclohexane-1,2-dione acylhydrolase (decyclizing): CF65_02800.
  5-Deoxy-D-glucuronate <=> 2-Deoxy-5-keto-D-gluconic acid (R08503, EC 5.3.1.30). Catalysed by 5-deoxy-glucuronate isomerase: CF65_02794.
  2-Deoxy-5-keto-D-gluconic acid => 2-Deoxy-5-keto-D-gluconic acid 6-phosphate. 2-Deoxy-5-keto-D-gluconic acid + ATP <=> 2-Deoxy-5-keto-D-gluconic acid 6-phosphate + ADP (R05661, EC 2.7.1.92). Catalysed by 5-dehydro-2-deoxygluconokinase: CF65_02797.
  3-Oxopropanoate => Acetyl-CoA. 3-Oxopropanoate + CoA + NAD+ <=> Acetyl-CoA + CO2 + NADH + H+ (R00705, EC 1.2.1.18, 1.2.1.27). Catalysed by malonate-semialdehyde dehydrogenase (acetylating) / methylmalonate-semialdehyde dehydrogenase: CF65_02790.
  3-Oxopropanoate => Acetyl-CoA. 3-Oxopropanoate + CoA + NADP+ <=> Acetyl-CoA + CO2 + NADPH + H+ (R00706, EC 1.2.1.18). Catalysed by malonate-semialdehyde dehydrogenase (acetylating) / methylmalonate-semialdehyde dehydrogenase: CF65_02790.
  Glycerone phosphate => D-Glyceraldehyde 3-phosphate. D-Glyceraldehyde 3-phosphate <=> Glycerone phosphate (R01015, EC 5.3.1.1). Catalysed by triosephosphate isomerase (TIM): CF65_00190.
  myo-Inositol 4-phosphate => myo-Inositol. myo-Inositol 4-phosphate + H2O <=> myo-Inositol + Orthophosphate (R01186, EC 3.1.3.25). Catalysed by myo-inositol-1(or 4)-monophosphatase: CF65_00705, CF65_02793.
  1D-chiro-Inositol <=> 1-Keto-D-chiro-inositol. 1D-chiro-Inositol + NAD+ <=> 1-Keto-D-chiro-inositol + NADH + H+ (R09951, EC 1.1.1.369). Catalysed by myo-inositol 2-dehydrogenase / D-chiro-inositol 1-dehydrogenase: CF65_02802.
